Reactions with no subsystem in an organism or community that the file does not name (part 2 of 3)
Subsystem of Model Exported from COBRA Toolbox (Rimmi-K/chkn26), a genome-scale metabolic model of an organism or community that the file does not name. It holds 431 reactions and 318 genes.

- Water + O2 + tryptaminium → Hydrogen peroxide + indol-3-ylacetaldehyde + Ammonium in the cytosolic Membrane. Tryptamine:oxygen oxidoreductase(deaminating)(flavin-containing) (EC 1.4.3.22, 1.4.3.4), encoded by G_418561 [MAOB] or G_100858159 [AOC1] or G_418563 [MAOA].
- N-formyl-L-kynurenine + Water → L-kynurenine + Formate + proton in the endoplasmic Reticulum. N-Formyl-L-kynurenine amidohydrolase (EC 3.5.1.9), encoded by G_769005 [AFMID].
- Water + N-formylanthranilate ⇌ anthranilate + Formate + proton in the endoplasmic Reticulum. N-Formylanthranilate amidohydrolase Tryptophan metabolism EC:3.5.1.9, encoded by G_769005 [AFMID].
- trimethylenediaminium + Water + O2 → beta-Aminopropion aldehyde + Hydrogen peroxide + Ammonium in the extracellular Space. 1,3-Diaminopropane:oxygen oxidoreductase (deaminating) (EC 1.4.3.21), encoded by G_420015 [AOC3].
- (2-Aminoethyl)phosphonate + CTP + proton → CMP-2-aminoethylphosphonate + Diphosphate in the nucleus. ethanolamine-phosphate cytidylyltransferase (EC 2.7.7.14), encoded by G_422093 [PCYT2].
- CTP + proton + N-Trimethyl-2-aminoethylphosphonate → CMP-N-trimethyl-2-aminoethylphosphonate + Diphosphate in the endoplasmic Reticulum. choline-phosphate cytidylyltransferase (EC 2.7.7.15), encoded by G_418594 [PCYT1B] or G_424915 [PCYT1A].
- 5-Methyltetrahydrofolate + Selenohomocysteine → proton + selenomethionine + 5,6,7,8-Tetrahydrofolate in the cytosol. RN0002 (EC 2.1.1.13), encoded by G_422069 [MTR].
- Reduced glutathione + Water ⇌ L-cysteinylglycine + L-glutamate(1-) in the cytosolic Membrane. gamma-glutamyltranspeptidase Glutathione metabolism (EC 3.4.19.13), encoded by G_416945 [GGT2] or G_416943 [GGT5] or G_419121 [GGT7].
- 2 Reduced glutathione + Hydrogen peroxide → Oxidized glutathione + 2 Water in the endoplasmic Reticulum. glutathione peroxidase (e) (EC 1.11.1.9, 1.8.4.2), encoded by G_424643 [GPX7] or G_772208 [TXNDC12].
- Water + UDPglucose → D-Glucose 1-phosphate + 2 proton + UMP in the cytosolic Membrane. UDPglucose pyrophosphohydrolase (EC 3.6.1.9), encoded by G_426929 [ENPP1] or G_426928 [ENPP3].
- glycogen, structure 5 (glycogenin-2[1,4-Glc]) + Water → Tyr-194 of apo-glycogenin protein (primer for glycogen synthesis) + Maltose in the Golgi Apparatus. glucoamylase, golgi apparatus (glygn5 -> malt) (EC 3.2.1.3), encoded by G_425007 [SI].
- Water + Maltose → 2 D-glucose in the Golgi Apparatus. alpha-glucosidase, golgi apparatus (EC 3.2.1.20), encoded by G_425007 [SI].
- Dextrin → Dextrin(N-1) + D-glucose in the Golgi Apparatus. Glucan 1, 4-Alpha-Glucosidase (EC 3.2.1.3), encoded by G_425007 [SI].
- Water + maltotriose → D-glucose + Maltose in the cytosolic Membrane. Maltodextrin glucosidase (maltotriose) (EC 3.2.1.20), encoded by G_416462 [GAA2].
- Water + Maltose → 2 D-glucose in the cytosolic Membrane. alpha-glucosidase, membrane (EC 3.2.1.20), encoded by G_416462 [GAA2].
- 0.1 Dehydrodolichol diphosphate, human liver homolog + Water → 0.1 Dehydrodolichol phosphate, human liver homolog + proton + hydrogenphosphate in the cytosol. dehydrodolichol diphosphate phosphatase (liver), no gene assigned.
- 0.1 Dehydrodolichol phosphate, human liver homolog + Water → 0.1 Dehydrodolichol, human liver homolog + hydrogenphosphate in the cytosol. dehydrodolichol phosphate phosphatase (liver), no gene assigned.
- 0.1 Dehydrodolichol, human liver homolog + proton + Nicotinamide adenine dinucleotide phosphate - reduced → 0.1 Dolichol, human liver homolog + Nicotinamide adenine dinucleotide phosphate in the cytosol. dehydrodolichol reductase (liver), no gene assigned.
- CTP + 0.1 Dolichol, human liver homolog → CDP + 0.1 dolichyl phosphate(2-) + proton in the cytosolic Membrane. Dolichol kinase, human (liver) (EC 2.7.1.108), encoded by G_417199 [DOLK].
- 0.1 Dolichyl phosphate D-mannose, human liver homolog + 0.1 (alpha-D-Mannosyl)5-beta-D-mannosyl-diacetylchitobiosyldiphosphodolichol, human liver homolog → 0.1 dolichyl phosphate(2-) + proton + 0.1 (alpha-D-Mannosyl)6-beta-D-mannosyl-diacetylchitobiosyldiphosphodolichol, human liver homolog in the endoplasmic Reticulum. Dolichyl-phosphate D-mannosyltransferase (liver), encoded by G_771539 [DPM2] and G_419349 [DPM1].
- 0.1 dolichyl phosphate(2-) + Water → 0.1 Dolichol, human liver homolog + hydrogenphosphate in the endoplasmic Reticulum. dolichyl-phosphate-glucose-glycolipid alpha-glucosyltransferase (liver) (EC 2.4.1.256), encoded by G_426734 [ALG10].
- 0.1 dolichyl phosphate(2-) + UDPglucose → 0.1 Dolichyl beta-D-glucosyl phosphate, human liver homolog + UDP in the endoplasmic Reticulum. UDPglucose:dolichyl-phosphate beta-D-glucosyltransferase (liver) (EC 2.4.1.117), encoded by G_418898 [ALG5].
- 0.1 Dolichyl beta-D-glucosyl phosphate, human liver homolog + 0.1 (alpha-D-Mannosyl)8-beta-D-mannosyl-diacetylchitobiosyldiphosphodolichol, human liver homolog → 0.1 dolichyl phosphate(2-) + 0.1 alpha-D-Glucosyl-(alpha-D-mannosyl)8-beta-D-mannosyl-diacetylchitobiosyldiphosphodolichol, human liver homolog + proton in the endoplasmic Reticulum. dolichol phosphate flippase (liver), no gene assigned.
- 0.1 Dolichyl beta-D-glucosyl phosphate, human liver homolog + 0.1 alpha-D-Glucosyl-(alpha-D-mannosyl)8-beta-D-mannosyl-diacetylchitobiosyldiphosphodolichol, human liver homolog → 0.1 dolichyl phosphate(2-) + 0.1 (alpha-D-Glucosyl)2-(alpha-D-mannosyl)8-beta-D-mannosyl-diacetylchitobiosyldiphosphodolichol, human liver homolog + proton in the endoplasmic Reticulum. dolichyl-phosphate-glucose-glycolipid alpha-glucosyltransferase (liver) (EC 2.4.1.267), encoded by G_395078 [ALG6].
- 0.1 Dolichyl beta-D-glucosyl phosphate, human liver homolog + 0.1 (alpha-D-Glucosyl)2-(alpha-D-mannosyl)8-beta-D-mannosyl-diacetylchitobiosyldiphosphodolichol, human liver homolog → 0.1 dolichyl phosphate(2-) + 0.1 (alpha-D-Glucosyl)3-(alpha-D-mannosyl)8-beta-D-mannosyl-diacetylchitobiosyldiphosphodolichol, human liver homolog + proton in the endoplasmic Reticulum. dolichyl-phosphate-glucose-glycolipid alpha-glucosyltransferase (liver) (EC 2.4.1.265), encoded by G_428097 [ALG8].
- protein-linked asparagine residue (N-glycosylation site) + 0.1 (alpha-D-Glucosyl)3-(alpha-D-mannosyl)8-beta-D-mannosyl-diacetylchitobiosyldiphosphodolichol, human liver homolog → 0.1 Dolichol diphosphate, human liver homolog + (alpha-D-Glucosyl)3-(alpha-D-mannosyl)8-beta-D-mannosyl-diacetylchitobiosyl-L-asparagine (protein) + proton in the endoplasmic Reticulum. Dolichyl-diphosphooligosaccharide:protein-L-asparagine oligopolysaccharidotransferase (liver) (EC 2.4.99.18), encoded by G_100857165 [STT3A] or G_428444 [STT3B].
- 0.1 Dolichol diphosphate, human liver homolog + Water → 0.1 dolichyl phosphate(2-) + proton + hydrogenphosphate in the endoplasmic Reticulum. Dolichyl-diphosphate phosphohydrolase, human (liver) (EC 3.6.1.43), encoded by G_417196 [DOLPP1].
- 0.1 Dolichyl phosphate D-mannose, human liver homolog + 0.1 (alpha-D-Mannosyl)6-beta-D-mannosyl-diacetylchitobiosyldiphosphodolichol, human liver homolog → 0.1 dolichyl phosphate(2-) + proton + 0.1 (alpha-D-Mannosyl)7-beta-D-mannosyl-diacetylchitobiosyldiphosphodolichol, human liver homolog in the endoplasmic Reticulum. dolichyl-phosphate-mannose-glycolipid alpha-mannosyltransferase (liver), encoded by G_424952 [ALG3].
- 0.1 Dolichyl phosphate D-mannose, human liver homolog + 0.1 (alpha-D-Mannosyl)7-beta-D-mannosyl-diacetylchitobiosyldiphosphodolichol, human liver homolog → 0.1 dolichyl phosphate(2-) + proton + 0.1 (alpha-D-Mannosyl)8-beta-D-mannosyl-diacetylchitobiosyldiphosphodolichol, human liver homolog in the endoplasmic Reticulum. dolichyl-phosphate-mannose-glycolipid alpha-mannosyltransferase (liver), no gene assigned.
- 0.1 dolichyl phosphate(2-) + UDPglucose → 0.1 Dolichyl beta-D-glucosyl phosphate, human uterine homolog + UDP in the endoplasmic Reticulum. UDPglucose:dolichyl-phosphate beta-D-glucosyltransferase (uterus) (EC 2.4.1.117), encoded by G_418898 [ALG5].
- 2 Water + (alpha-D-mannosyl)2-beta-D-mannosyl-N-acetylglucosamine → 2 D-Mannose + beta-1,4-mannose-N-acetylglucosamine in the extracellular Space. alpha-mannosidase, extracellular (EC 3.2.1.24), encoded by G_422859 [MAN2B2].
- Water + de-Fuc form of PA6 (w/o peptide linkage) → N-acetyl-D-glucosamine + de-Fuc, reducing GlcNAc removed form of PA6 (w/o peptide linkage) in the extracellular Space. endo-beta-N-acetylglucosaminidase (EC 3.2.1.96), encoded by G_430102 [ENGASE].
- N-acetyl-D-glucosamine ⇌ N-acetyl-D-mannosamine in the extracellular Space. N-acetylglucosamine 2-epimerase (EC 5.1.3.8), encoded by G_107050161 [RENBP].
- 2 Water + de-Fuc, reducing GlcNAc removed form of PA6 (w/o peptide linkage) → 2 N-acetylneuraminate + de-Fuc, reducing GlcNAc removed, de-Sia form of PA6 (w/o peptide linkage) in the extracellular Space. sialidase, extracellular (EC 3.2.1.18), encoded by G_430542 [NEU3] or G_429131 [NEU4].
- Water + n2m2nmasn (w/o peptide linkage) → N-acetyl-D-glucosamine + reducing GlcNAc removed form of n2m2nmasn (w/o peptide) in the extracellular Space. endo-beta-N-acetylglucosaminidase (EC 3.2.1.96), encoded by G_430102 [ENGASE].
- Core 3 + UDP-N-acetyl-alpha-D-glucosamine(2-) → Core 4 + proton + UDP in the cytosol. Core 4 beta6-GalNAc-transferase (EC 2.4.1.148), encoded by G_427492 [GCNT3].
- N-acetyl-D-glucosamine 6-phosphate(2-) + Water → acetate + D-Glucosamine 6-phosphate in the nucleus. N-acetylglucosamine-6-phosphate deacetylase, nucleous (EC 3.5.1.25), encoded by G_416754 [AMDHD2].
- Acetyl-CoA + D-Glucosamine 6-phosphate → N-acetyl-D-glucosamine 6-phosphate(2-) + Coenzyme A + proton in the Golgi Apparatus. N-acetylglucosamine-6-phosphate synthase, golgi apparatus (EC 2.3.1.4), encoded by G_423588 [GNPNAT1].
- Water + keratan sulfate I, degradation product 2 → N-acetyl-D-glucosamine + keratan sulfate I, degradation product 3 in the cytosol. endo-beta-N-acetylglucosaminidase (EC 3.2.1.96), encoded by G_430102 [ENGASE].
- Water + keratan sulfate I, degradation product 3 → N-acetylneuraminate + keratan sulfate I, degradation product 4 in the cytosol. sialidase (EC 3.2.1.18), encoded by G_107049056 [NEU2].
- F1alpha + Water → Core 6 + D-Galactose in the cytosol. beta-galactosidase (EC 3.2.1.18), encoded by G_107049056 [NEU2].
- F1alpha + Water → Core 6 + D-Galactose in the extracellular Space. beta-galactosidase, extracellular (EC 3.2.1.18), encoded by G_430542 [NEU3] or G_429131 [NEU4].
- Water + keratan sulfate II (core 2-linked) → N-acetylneuraminate + keratan sulfate II (core 2-linked), degradation product 1 in the cytosol. sialidase (EC 3.2.1.18), encoded by G_107049056 [NEU2].
- Water + keratan sulfate II (core 4-linked) → N-acetylneuraminate + keratan sulfate II (core 4-linked), degradation product 1 in the cytosol. sialidase (EC 3.2.1.18), encoded by G_107049056 [NEU2].
- Water + monoacylglycerol 2 → R total 2 position + Glycerol + proton in the nucleus. lipase, nuclear (EC 3.1.1.23), encoded by G_416023 [SEC61A1].
- ATP + 1-phosphatidyl-1D-myo-inositol(1-) → ADP + proton + 1-phosphatidyl-1D-myo-inositol 3-phosphate(3-) in the peroxisome. phosphatidylinositol 3-kinase, endosome (EC 2.7.1.137), encoded by G_100857877 [PIK3C3] or G_418992 [MTMR2].
- ATP + 1-phosphatidyl-1D-myo-inositol(1-) → ADP + proton + 1-phosphatidyl-1D-myo-inositol 4-phosphate(3-) in the cytosol. phosphatidylinositol 4-kinase (EC 2.7.1.67), encoded by G_100859723 [PI4KB] or G_422807 [PI4K2B] or G_425291 [PI4K2A].
- ATP + 1D-myo-inositol 1,4,5-trisphosphate(6-) → ADP + proton + 1D-myo-inositol 1,3,4,5-tetrakisphosphate(8-) in the endoplasmic Reticulum. inositol-1,4,5-trisphosphate 3-kinase, ER (EC 3.1.3.62), encoded by G_395356 [MINPP1].
- Water + 1-phosphatidyl-1D-myo-inositol 3,4-bisphosphate(5-) ⇌ 1-phosphatidyl-1D-myo-inositol 5-phosphate(3-) + hydrogenphosphate in the cytosol. RE3269 (EC 3.1.3.66), encoded by G_422454 [INPP4B].
- (phosphoethanolaminyl-dimannosyl),(phosphoethanolaminyl)-mannosyl-glucosaminyl-acylphosphatidylinositol + Water → deacylated-(phosphoethanolaminyl-dimannosyl),(phosphoethanolaminyl)-mannosyl-glucosaminyl-acylphosphatidylinositol + proton + Hexadecanoate (n-C16:0) in the endoplasmic Reticulum. glycophosphatidylinositol (GPI) deacylase, endoplasmic reticulum (EC 3.-.-.-), encoded by G_424054 [PGAP1].
- {[(Prot-PE-Man),(PE)-Man],[PE]}-Man-GlcN-acylPI + Water → deacylated-glycophosphatidylinositol (GPI)-anchored protein + proton + Hexadecanoate (n-C16:0) in the endoplasmic Reticulum. glycophosphatidylinositol (GPI) deacylase, endoplasmic reticulum (EC 3.-.-.-), encoded by G_424054 [PGAP1].
- 1-phosphatidyl-1D-myo-inositol(1-) + UDP-N-acetyl-alpha-D-glucosamine(2-) → 6-(N-acetyl-alpha-D-glucosaminyl)-1-phosphatidyl-1D-myo-inositol(1-) + proton + UDP in the endoplasmic Reticulum. phosphatidylinositol N-acetylglucosaminyltransferase, ER (EC 2.4.1.198), encoded by (G_424387 [PIGC] and G_418517 [PIGP] and G_423271 [PIGH] and G_770171 [PIGQ] and G_771539 [DPM2] and G_101748971 [PIGY]) or (G_424387 [PIGC] and G_418517 [PIGP] and G_423271 [PIGH] and G_771539 [DPM2] and G_101748971 [PIGY]) or (G_418517 [PIGP] and G_423271 [PIGH] and G_424387 [PIGC] and G_771539 [DPM2] and G_101748971 [PIGY]).
- 6-(N-acetyl-alpha-D-glucosaminyl)-1-phosphatidyl-1D-myo-inositol(1-) + Water → acetate + 6-(alpha-D-glucosaminyl)-1-phosphatidyl-1D-myo-inositol in the endoplasmic Reticulum. N-acetylglucosaminylphosphatidylinositol deacetylase, endoplasmic reticulum (EC 3.5.1.89), encoded by G_417600 [PIGL].
- 6-(alpha-D-glucosaminyl)-1-phosphatidyl-1D-myo-inositol + Palmitoyl-CoA (n-C16:0CoA) → Coenzyme A + glucosaminyl-acylphosphatidylinositol in the endoplasmic Reticulum. glucosaminylphosphatidyl inositol acetyltransferase, endoplasmic reticulum (EC 2.3.-.-), encoded by G_417650 [PIGW].
- Glycerol 3-phosphate + Nicotinamide adenine dinucleotide ⇌ Dihydroxyacetone phosphate + proton + Nicotinamide adenine dinucleotide - reduced in the cytosolic Membrane. sn-Glycerol-3-phosphate:NAD+ 2-oxidoreductase Glycerophospholipid metabolism EC:1.1.1.8, membrane, encoded by G_420664 [GPD1L].
- Water + Phosphatidylcholine → Choline + proton + phosphatidate(2-) in the peroxisome. choline phosphatase (EC 3.1.4.4), encoded by G_424986 [PLD1].
- 1,2-Diacyl-sn-glycerol (didodecanoyl, n-C12:0) + CDP-ethanolamine(1-) → CMP + proton + phosphatidylethanolamine in the Golgi Apparatus. RE3267 (EC 2.7.8.2), encoded by G_418098 [CHPT1].
- 1,2-Diacyl-sn-glycerol (didodecanoyl, n-C12:0) + CDP-ethanolamine(1-) → CMP + proton + phosphatidylethanolamine in the endoplasmic Reticulum. RE3267 (EC 2.7.8.2), encoded by G_421152 [CEPT1].
- mannosyl-glucosaminyl-acylphosphatidylinositiol (H2) + phosphatidylethanolamine → diglyceride + phosphoethanolaminyl-mannosyl-glucosylaminyl-acylphosphatidylinositol (H5) in the endoplasmic Reticulum. H2 phosphoethanolaminyl transferase, endoplasmic reticulum (EC 2.7.-.-), encoded by G_420908 [PIGN].
- dimannosyl-glucosaminyl-acylphosphatidylinositol (H3) + phosphatidylethanolamine → diglyceride + (mannosyl),(phosphoethanolaminyl)-mannosyl-glucosylaminyl-acylphosphatidylinositol (B) in the endoplasmic Reticulum. H3 phosphoethanolaminyl transferase, endoplasmic reticulum (EC 2.7.-.-), encoded by G_420908 [PIGN].
- Acetyl-CoA + Choline ⇌ acetylcholine + Coenzyme A in the cytosolic Membrane. Choline O-acetyltransferase, membrane (EC 3.1.1.7), encoded by G_396388 [ACHE].
- O-phosphonatoethanaminium(1-) + Water → Ethanolamine + hydrogenphosphate in the cytosolic Membrane. ethanolamine phosphate phosphatase, membrane (EC 3.1.3.75), encoded by G_395650 [PHOSPHO1].
- CTP + O-phosphonatoethanaminium(1-) + proton → CDP-ethanolamine(1-) + Diphosphate in the nucleus. phosphoethanolamine cytidyltransferase, nuclear (EC 2.7.7.14), encoded by G_422093 [PCYT2].
- 1,2-Diacyl-sn-glycerol (didodecanoyl, n-C12:0) + CDP-ethanolamine(1-) → CMP + proton + phosphatidylethanolamine in the nucleus. RE3267 (EC 2.7.8.2), encoded by G_421152 [CEPT1].
- CDP-diacylglycerol(2-) + Glycerol 3-phosphate → CMP + proton + phosphatidyl glycerol phosphate in the mitochondria. phosphatidyl-CMP: glycerophosphate phosphatidyltransferase, mitochondrial (EC 2.7.8.5), encoded by G_422087 [PGS1].
- CDP-diacylglycerol(2-) + phosphatidylglycerol(1-) → cardiolipin + CMP + proton in the mitochondria. cardiolipin synthase (gallus gallus) (EC 2.7.8.41), encoded by G_428559 [CRLS1].
- N-acylsphingosine + UDP-D-galactose(2-) → D-galactosyl-N-acylsphingosine + proton + UDP in the cytosolic Membrane. RE2677 (EC 2.4.1.47), encoded by G_374033 [UGT8] or G_428949 [UGT8L].
- D-galactosyl-N-acylsphingosine + UDP-D-galactose(2-) → Digalactosylceramide + proton + UDP in the cytosolic Membrane. RE2666 (EC 2.4.1.274), encoded by G_421092 [B4GALT6].
- Digalactosylceramide + Water → D-Galactose + D-galactosyl-N-acylsphingosine in the cytosolic Membrane. galactosidase, alpha, membrane (EC 3.2.1.22), encoded by G_422188 [GLA].
- 12(S)-HPETE(1-) ⇌ (5Z,9E,14Z)-(8xi,11R,12S)-11,12-epoxy-8-hydroxyicosa-5,9,14-trienoate in the endoplasmic Reticulum. RE3520 (EC 1.11.1.9), encoded by G_424643 [GPX7].
- Reduced glutathione + leukotriene A4(1-) → leukotriene C4(2-) in the cytosol. Leukotriene C4 synthase (EC 4.4.1.20), encoded by G_770619 [LTC4S].
- prostaglandin H2(1-) ⇌ prostaglandin E2(1-) in the nucleus. Prostaglandin E synthase, nuclear (EC 5.3.99.3), encoded by G_417193 [PTGES].
- 13-oxy radical-octadecadienoate ⇌ pentyl radical + 13-oxo-9Z,11E-tridecadienoate in the cytosol. RE3414, no gene assigned.
- 13-oxy radical-octadecadienoate ⇌ 12,13-epoxylinoleic acid radical in the cytosol. RE3415, no gene assigned.
- 12,13-epoxylinoleic acid radical + L-ascorbate + O2 → monodehydroascorbate(1-) + 12,13-epoxy-9-hydroperoxy-10E-octadecenoate in the cytosol. RE3407, no gene assigned.
- galactosyl glucosyl ceramide + UDP-D-galactose(2-) → proton + trihexosyl ceramide + UDP in the cytosolic Membrane. Lactosylceramide 4-alpha-galactosyltransferase, membrane (EC 2.4.1.228), encoded by G_418223 [A4GALT].
- N-acylsphingosine + Water → R total + sphingosine(1+) in the lysosome. N-acylsphingosine amidohydrolase, lysosomal (EC 3.5.1.23), encoded by G_427727 [TAP1].
- dihydroceramide + Nicotinamide adenine dinucleotide phosphate → N-acylsphingosine + proton + Nicotinamide adenine dinucleotide phosphate - reduced in the endoplasmic Reticulum. dihydroceramide desaturase, ER (EC 1.14.18.5, 1.14.19.17), encoded by G_421327 [DEGS1] or G_423454 [DEGS2].
- N-acylsphingosine + Water → R total + sphingosine(1+) in the endoplasmic Reticulum. N-acylsphingosine amidohydrolase, ER (EC 3.5.1.23), encoded by G_420088 [ACER1].
- N-acylsphingosine + Phosphatidylcholine → diglyceride + sphingomyelin betaine in the endoplasmic Reticulum. Sphingomyelin synthase (gallus gallus), golgi apparatus (EC 2.7.8.27), encoded by G_422929 [LOC422929].
- Water + sphingomyelin betaine → choline phosphate(1-) + N-acylsphingosine + proton in the endoplasmic Reticulum. sphingomyelin phosphodiesterase 3, neutral membrane (neutral sphingomyelinase II) (EC 3.1.4.12), encoded by G_416942 [SMPD4].
- dihydroceramide + Flavin adenine dinucleotide oxidized → N-acylsphingosine + Flavin adenine dinucleotide reduced in the endoplasmic Reticulum. dihydroceramide desaturase, ER (EC 1.14.18.5, 1.14.19.17), encoded by G_421327 [DEGS1] or G_423454 [DEGS2].
- Acetyl-CoA + GD3 → Coenzyme A + 9-O-Acetylated GD3 in the cytosolic Membrane. Ganglioside O-acetylation, membrane (EC 2.3.1.-), encoded by G_425029 [SLC33A1].
- Water + sphingosylphosphorylcholine → choline phosphate(1-) + proton + sphingosine(1+) in the cytosolic Membrane. sphingomyelinase, membrane (EC 3.1.4.12), encoded by G_770663 [SMPD2] or G_419077 [SMPD1].
- N-acylsphingosine + Phosphatidylcholine → diglyceride + sphingomyelin betaine in the Golgi Apparatus. Sphingomyelin synthase (gallus gallus), golgi apparatus (EC 2.7.8.27), encoded by G_378907 [SGMS1] or G_422929 [LOC422929].
- N-acylsphingosine + UDPglucose → D-glucosyl-N-acylsphingosine + proton + UDP in the cytosolic Membrane. Ceramide glucosyltransferase, membrane (EC 2.4.1.80), encoded by G_427335 [UGCG].
- D-glucosyl-N-acylsphingosine + UDP-D-galactose(2-) → beta-D-Galactosyl-1,4-beta-D-glucosylceramide + proton + UDP in the cytosolic Membrane. RE2680 (EC 2.4.1.275), encoded by G_421092 [B4GALT6].
- heptaglutamyl folate (THF) + 6 Water → 6 L-glutamate(1-) + 5,6,7,8-Tetrahydrofolate in the extracellular Space. gamma-glutamyl hydrolase  EC:3.4.19.9, encoded by G_421144 [GGH].
- 10-Formyltetrahydrofolate + Water + Nicotinamide adenine dinucleotide phosphate → carbon dioxide + proton + Nicotinamide adenine dinucleotide phosphate - reduced + 5,6,7,8-Tetrahydrofolate in the mitochondria. formyltetrahydrofolate dehydrogenase (EC 1.5.1.6), encoded by G_418078 [ALDH1L2].
- 6 ATP + 6 L-glutamate(1-) + 6 Water + 5,6,7,8-Tetrahydrofolate → THF-hexaglutamate + 6 ADP + 6 hydrogenphosphate in the mitochondria. folylpolyglutamyl synthetase  EC:6.3.2.17, encoded by G_417227 [FPGS].
- Water + Thiamin monophosphate → hydrogenphosphate + Thiamin in the cytosolic Membrane. thiamin phosphatase, membrane (EC 3.1.3.1), encoded by G_100859876 [ALPI] or G_396317 [ALPL] or G_424936 [ALPIL].
- Flavin adenine dinucleotide oxidized + Water → AMP + FMN + 2 proton in the cytosolic Membrane. FAD diphosphatase, membrane (EC 3.6.1.9), encoded by G_426929 [ENPP1] or G_426928 [ENPP3].
- Water + O2 + Pyridoxal → 4-pyridoxate + Hydrogen peroxide in the endosome. pyridoxal dehydrogenase, peroxisomal (EC 1.2.3.1), encoded by G_424071 [AOX1] or G_424072 [AOX2].
- Water + Nicotinamide adenine dinucleotide phosphate → ADP-D-ribose 2-phosphate(4-) + proton + Nicotinamide in the cytosolic Membrane. NADP nucleosidase, membrane (EC 2.4.99.20), encoded by G_422827 [CD38] or G_422828 [BST1].
- Water + Nicotinamide adenine dinucleotide → ADPribose + proton + Nicotinamide in the cytosolic Membrane. NAD nucleosidase, membrane (EC 3.2.2.6), encoded by G_422827 [CD38] or G_422828 [BST1].
- ATP + proton + NMN → Nicotinamide adenine dinucleotide + Diphosphate in the Golgi Apparatus. nicotinamide-nucleotide adenylyltransferase, golgi apparatus (EC 2.7.7.1, 2.7.7.18), encoded by G_771393 [NMNAT2].
- ATP + proton + Nicotinate D-ribonucleotide → Deamino-NAD+ + Diphosphate in the Golgi Apparatus. nicotinate-nucleotide adenylyltransferase, golgi apparatus (EC 2.7.7.1, 2.7.7.18), encoded by G_771393 [NMNAT2].
- Deamino-NAD+ + Water ⇌ AMP + 2 proton + Nicotinate D-ribonucleotide in the extracellular Space. Deamino-NAD+ nucleotidohydrolase Nicotinate and nicotinamide metabolism EC:3.6.1.9, extracellular, encoded by G_426928 [ENPP3] or G_426929 [ENPP1].
- Deamino-NAD+ + Water ⇌ AMP + 2 proton + Nicotinate D-ribonucleotide in the endosome. Deamino-NAD+ nucleotidohydrolase Nicotinate and nicotinamide metabolism EC:3.6.1.22, peroxisomal, encoded by G_768471 [NUDT12].
- ATP + proton + Nicotinate D-ribonucleotide → Deamino-NAD+ + Diphosphate in the cytosol. nicotinate-nucleotide adenylyltransferase (EC 2.7.7.18), encoded by G_424820 [NMNAT3] or G_771393 [NMNAT2] or G_101748948 [NMNAT1].
- proton + Nicotinate + 5-Phospho-alpha-D-ribose 1-diphosphate → Nicotinate D-ribonucleotide + Diphosphate in the nucleus. Nicotinate D-ribonucleotide:pyrophosphate phosphoribosyltransferase Nicotinate and nicotinamide metabolism EC:2.4.2.19, encoded by G_107051294 [QPRT].
- Water + pantetheine → cysteaminium + (R)-Pantothenate in the cytosolic Membrane. Hydrolase Class ( RXN R02973), membrane (EC 3.5.1.92), encoded by G_421702 [VNN2].
- ATP + Biotin + proton → Biotinyl-5-AMP + Diphosphate in the mitochondria. biotin-[acetyl-CoA-carboxylase] ligase, nuclear (EC 6.3.4.15, 6.3.4.9, 6.3.4.10, 6.3.4.11), encoded by G_418516 [HLCS].
- 5 proton + 3 Nicotinamide adenine dinucleotide phosphate - reduced + 3 O2 + Protoheme → biliverdin(2-) + carbon monoxide + Fe2+ + 3 Water + 3 Nicotinamide adenine dinucleotide phosphate in the endoplasmic Reticulum. Heme oxygenase 1, ER (EC 1.14.14.18), encoded by G_396287 [HMOX1] or G_416663 [HMOX2].
- Coenzyme A + proton + Hydroxymethylglutaryl-CoA ⇌ Acetoacetyl-CoA + Acetyl-CoA + Water in the cytosol. (S)-3-Hydroxy-3-methylglutaryl-CoA acetoacetyl-CoA-lyase (CoA-acetylating) Synthesis and degradation of ketone bodies / Valine, leucine and isoleucine degradation / Butanoate metabolism EC:2.3.3.10, encoded by G_396379 [HMGCS1].
- Water + 2 Nicotinamide adenine dinucleotide + UDPglucose → 3 proton + 2 Nicotinamide adenine dinucleotide - reduced + UDP-D-glucuronate in the nucleus. UDPglucose 6-dehydrogenase (EC 1.1.1.22), encoded by G_422792 [UGDH].
- proton + UDP-D-glucuronate → carbon dioxide + UDP-alpha-D-xylose(2-) in the nucleus. UDP-D-glucuronate decarboxylase, nuclear (EC 4.1.1.35), encoded by G_418728 [UXS1].
- D-Fructose 1,6-bisphosphate + Water → D-Fructose 6-phosphate + hydrogenphosphate in the nucleus. fructose-bisphosphatase, nuclear (EC 3.1.3.11), encoded by G_395217 [FBP2] or G_395218 [FBP1].
- Cholesterol-ester-palm + Water → cholesterol + proton + Hexadecanoate (n-C16:0) in the lysosome. EC:3.1.1.13, encoded by G_423789 [LIPA] or G_428958 [LIPML5] or G_417165 [CEL].
- Cholesterol-ester-stea + Water → cholesterol + stearidonic acid C18:4, n-3 in the lysosome. EC:3.1.1.13, encoded by G_423789 [LIPA] or G_428958 [LIPML5] or G_417165 [CEL].
- Cholesterol-ester-ol + Water → cholesterol + proton + octadecenoate (n-C18:1) in the lysosome. EC:3.1.1.13, encoded by G_423789 [LIPA] or G_428958 [LIPML5] or G_417165 [CEL].
- Cholesterol-ester-arach + Water → arachidonate + cholesterol + proton in the lysosome. EC:3.1.1.13, encoded by G_423789 [LIPA] or G_428958 [LIPML5] or G_417165 [CEL].
- Cholesterol-ester-lin + Water → cholesterol + proton + linoleate in the lysosome. EC:3.1.1.13, encoded by G_423789 [LIPA] or G_428958 [LIPML5] or G_417165 [CEL].
- 3alpha,7alpha-Dihydroxy-5beta-cholestanoyl-CoA + 0.5 O2 → 3alpha,7alpha-Dihydroxy-5beta-cholest-24-enoyl-CoA + Water in the endosome. alpha-methylacyl-CoA racemase (reductase) (EC 5.1.99.4), encoded by G_427429 [AMACR].
- choloyl-CoA(4-) + Glycine → Coenzyme A + glycocholate in the cytosol. bile acid Coenzyme A: amino acid N-acyltransferase (EC 2.3.1.65), encoded by G_769879 [BAAT].
- choloyl-CoA(4-) + Taurine → Coenzyme A + taurocholate in the cytosol. bile acid Coenzyme A: amino acid N-acyltransferase (EC 2.3.1.65), encoded by G_769879 [BAAT].
- Chenodeoxyglycocholoyl-CoA + Glycine → Coenzyme A + glycochenodeoxycholate in the cytosol. bile acid Coenzyme A: amino acid N-acyltransferase (EC 2.3.1.65), encoded by G_769879 [BAAT].
- chenodeoxycholoyl coenzyme a + Glycine → Coenzyme A + glycochenodeoxycholate in the cytosol. bile acid Coenzyme A: amino acid N-acyltransferase (EC 2.3.1.65), encoded by G_769879 [BAAT].
- choloyl-CoA(4-) + Water → Cholate + Coenzyme A + proton in the endosome. RE1834 (EC 3.1.2.27), encoded by G_419303 [ACOT8].
- chenodeoxycholate + ATP + Coenzyme A → AMP + chenodeoxycholoyl coenzyme a + Diphosphate in the endosome. Chenodeoxycholate:CoA ligase (AMP-forming) Bile acid biosynthesis (EC 3.1.2.27), encoded by G_419303 [ACOT8].
- 3-(4-hydroxyphenyl)pyruvate + O2 → carbon dioxide + homogentisate in the Golgi Apparatus. 4-Hydroxyphenylpyruvate:oxygen oxidoreductase (EC 1.13.11.27), encoded by G_416852 [HPD].
- L-argininium(1+) + proton + Nicotinamide adenine dinucleotide phosphate - reduced + O2 → Water + Nicotinamide adenine dinucleotide phosphate + N-(omega)-Hydroxyarginine in the mitochondria. Nitric Oxide Synthase (intermediate forming) (EC 1.14.13.39), encoded by G_427721 [NOS1].
- Nicotinamide adenine dinucleotide phosphate - reduced + N-(omega)-Hydroxyarginine + O2 → L-citrulline + Water + proton + Nicotinamide adenine dinucleotide phosphate + Nitric oxide in the mitochondria. Nitric Oxide Synthase (NO forming) (EC 1.14.13.39), encoded by G_427721 [NOS1].
- L-argininium(1+) + proton + Nicotinamide adenine dinucleotide phosphate - reduced + O2 → Water + Nicotinamide adenine dinucleotide phosphate + N-(omega)-Hydroxyarginine in the nucleus. Nitric Oxide Synthase (intermediate forming) (EC 1.14.13.39), encoded by G_427721 [NOS1].
- Nicotinamide adenine dinucleotide phosphate - reduced + N-(omega)-Hydroxyarginine + O2 → L-citrulline + Water + proton + Nicotinamide adenine dinucleotide phosphate + Nitric oxide in the nucleus. Nitric Oxide Synthase (NO forming) (EC 1.14.13.39), encoded by G_427721 [NOS1].
- ADPribose + Water → AMP + 2 proton + alpha-D-Ribose 5-phosphate in the nucleus. ADPribose diphosphatase, nuclear (EC 3.6.1.13), encoded by G_768578 [ADPRM].
- Water + IDP(3-) → proton + IMP + hydrogenphosphate in the endoplasmic Reticulum. nucleoside-diphosphatase (IDP), ER (EC 3.6.1.5, 3.6.1.6), encoded by G_430103 [CANT1] or G_423343 [ENTPD5].
- Water + IDP(3-) → proton + IMP + hydrogenphosphate in the Golgi Apparatus. nucleoside-diphosphatase (IDP), golgi apparatus (EC 3.6.1.5, 3.6.1.6), encoded by G_374095 [ENTPD8] or G_417281 [ENTPD8L1] or G_427778 [ENTPD8L2] or G_419531 [ENTPD4] or G_416708 [ENTPD6].
- AMP + ATP ⇌ 2 ADP in the nucleus. adenylate kinase, nuclear (EC 2.7.4.3), encoded by G_425215 [AK6] or G_771077 [AK9].
- dAMP(2-) + dATP ⇌ 2 dADP in the mitochondria. adenylate kinase (d form) (EC 2.7.4.3), encoded by G_424697 [AK4] or G_428227 [AK2].
- AMP + Water → Adenosine + hydrogenphosphate in the mitochondria. 5'-nucleotidase (AMP) (EC 3.1.3.5), encoded by G_416505 [NT5M].
- GMP + Water → Guanosine + hydrogenphosphate in the mitochondria. 5'-nucleotidase (GMP) (EC 3.1.3.5), encoded by G_416505 [NT5M].
- dGMP + Water → Deoxyguanosine + hydrogenphosphate in the mitochondria. 5'-nucleotidase (dGMP) (EC 3.1.3.5), encoded by G_416505 [NT5M].
- dAMP(2-) + Water → 2-deoxyadenosine + hydrogenphosphate in the mitochondria. 5'-nucleotidase (dAMP) (EC 3.1.3.5), encoded by G_416505 [NT5M].
- Water + Xanthosine 5-phosphate → hydrogenphosphate + xanthosine in the mitochondria. 5'-nucleotidase (XMP) (EC 3.1.3.5), encoded by G_416505 [NT5M].
- Guanine + Water + proton → Ammonium + Xanthine in the mitochondria. guanine deaminase (EC 3.5.4.3), encoded by G_427253 [GDA].
- Guanine + Water + proton → Ammonium + Xanthine in the nucleus. guanine deaminase (EC 3.5.4.3), encoded by G_427253 [GDA].
- GDP + Water → GMP + proton + hydrogenphosphate in the endoplasmic Reticulum. nucleoside-diphosphatase (GDP), extracellular (EC 3.6.1.6), encoded by G_423343 [ENTPD5].
- ATP + GMP ⇌ ADP + GDP in the nucleus. guanylate kinase (GMP:ATP) (EC 2.7.4.8), encoded by G_428399 [GUK1].
- hydrogenphosphate + Uridine ⇌ alpha-D-Ribose 1-phosphate + uracil in the nucleus. pyrimidine-nucleoside phosphorylase (uracil) (EC 2.4.2.3), encoded by G_420942 [UPP1].
- Deoxyuridine + hydrogenphosphate ⇌ 2-Deoxy-D-ribose 1-phosphate + uracil in the nucleus. deoxyuridine phosphorylase (EC 2.4.2.3), encoded by G_420942 [UPP1].
- Water + UDP → proton + hydrogenphosphate + UMP in the nucleus. nucleoside-diphosphatase (UDP), nuclear (EC 3.6.1.6), encoded by G_416708 [ENTPD6].
- dCMP + Water → Deoxycytidine + hydrogenphosphate in the mitochondria. 5'-nucleotidase (dCMP) (EC 3.1.3.5), encoded by G_416505 [NT5M].
- dCMP + Water → Deoxycytidine + hydrogenphosphate in the extracellular Space. 5'-nucleotidase (dCMP) (EC 3.1.3.5), encoded by G_421833 [NT5E].
- Deoxycytidine + Water + proton → Deoxyuridine + Ammonium in the extracellular Space. deoxycytidine deaminase (EC 3.5.4.5), encoded by G_771849 [CDA].
- dUMP + 5,10-Methylenetetrahydrofolate → 7,8-Dihydrofolate + dTMP in the nucleus. thymidylate synthase (EC 2.1.1.45), encoded by G_421060 [TYMS].
- dUTP + Water + Oxidized thioredoxin ⇌ Reduced thioredoxin + UTP in the nucleus. 2-Deoxyadenosine 5-diphosphate:oxidized-thioredoxin 2-oxidoreductase Purine metabolism EC:1.17.4.1, encoded by G_420253 [RRM2B].
- 3-Ureidoisobutyrate + Water + 2 proton → D-3-Amino-isobutanoate + carbon dioxide + Ammonium in the extracellular Space. beta-ureidopropionase (D-3-amino-isobutanoate forming) (EC 3.5.1.6), encoded by G_416949 [UPB1].
- L-glutamate(1-) + proton → 4-Aminobutanoate + carbon dioxide in the mitochondria. Glutamate Decarboxylase (EC 4.1.1.15), encoded by G_395743 [GAD1] or G_395395 [GAD2].
- Water + O-Phospho-L-serine → hydrogenphosphate + L-serine in the mitochondria. phosphoserine phosphatase (L-serine) (EC 3.1.3.3), encoded by G_417540 [PSPH].
- S-Adenosyl-L-methionine + guanidinoacetic acid ⇌ S-Adenosyl-L-homocysteine + creatine + proton in the endoplasmic Reticulum. guanidinoacetate N-methyltransferase (c) (EC 2.1.1.2), encoded by G_770737 [GAMT].